AGORA2 Enterococcus faecalis 2924: Cholesterol metabolism
Organism: Enterococcus faecalis 2924
4 reactions and 5 genes.

1. Dimethylallyltranstransferase (DMATT), EC 2.5.1.1
   Dimethylallyl diphosphate + Isopentenyl diphosphate -> Geranyl diphosphate + Diphosphate  (cytosol)
   Genes: unknown genes and Q9O_RS07155 and unknown gene
   Rhea 22411; KEGG R01658; MetaNetX MNXR97512

2. Geranyltranstransferase (GRTT), EC 2.5.1.10
   Geranyl diphosphate + Isopentenyl diphosphate -> Farnesyl diphosphate + Diphosphate  (cytosol)
   Genes: unknown genes and Q9O_RS07155 and unknown gene
   Rhea 19364; KEGG R02003; MetaNetX MNXR99634

3. Farnesyltranstransferase (FRTT), EC 2.5.1.29
   Farnesyl diphosphate + Isopentenyl diphosphate -> 2-trans,6-trans,10-trans-geranylgeranyl diphosphate(3-) + Diphosphate  (cytosol)
   Genes: (Q9O_RS12045 or Q9O_RS16730) or Q9O_RS16725
   MetaNetX MNXR55435

4. Farnesyltranstransferase (Trans, Trans, Cis-Geranylgeranyl Diphosphate-Generating) (FT), EC 2.5.1.-
   Farnesyl diphosphate + Isopentenyl diphosphate -> Diphosphate + trans,trans,cis-Geranylgeranyl diphosphate  (cytosol)
   Genes: Q9O_RS13365
   MetaNetX MNXR99666

Genes: Q9O_RS07155, Q9O_RS12045, Q9O_RS16730, Q9O_RS16725, Q9O_RS13365